A KEGG organism pathway
Organism: Burkholderia sp. PAMC 26561 (Prokaryotes > Bacteria > Betaproteobacteria > Burkholderia) (part 7 of 9)
Derived from the reference map by orthology, which does not show that the pathway is active here.

Further reactions:
- Phenylpyruvate <=> 2-Hydroxyphenylacetate. Phenylpyruvate + Oxygen <=> 2-Hydroxyphenylacetate + CO2 (R01372, EC 1.13.11.27). Catalysed by 4-hydroxyphenylpyruvate dioxygenase: AXG89_04540, AXG89_13520.
- 2-Phenylacetamide <=> Phenylacetic acid. 2-Phenylacetamide + H2O <=> Phenylacetic acid + Ammonia (R02540, EC 3.5.1.4). Catalysed by amidase: AXG89_06360, AXG89_16510, AXG89_16560, AXG89_29915, AXG89_31875, AXG89_37850.
- 3-Fumarylpyruvate <=> Fumarate + Pyruvate. 3-Fumarylpyruvate + H2O <=> Fumarate + Pyruvate (R01085, EC 3.7.1.20). Catalysed by fumarylpyruvate hydrolase: AXG89_07250, AXG89_19430.
- L-Phenylalanine <=> 2-Phenylacetamide. L-Phenylalanine + Oxygen <=> 2-Phenylacetamide + CO2 (R00698, EC 1.11.1.21). Catalysed by catalase-peroxidase: AXG89_39480.
- 4-Hydroxyphenylacetate <=> 3,4-Dihydroxyphenylacetate. 4-Hydroxyphenylacetate + Oxygen + NADH + H+ <=> 3,4-Dihydroxyphenylacetate + NAD+ + H2O (R02698, EC 1.14.14.9). Catalysed by 4-hydroxyphenylacetate 3-monooxygenase: AXG89_38880; flavin reductase (NADH): AXG89_31780.
- Mandelonitrile <=> Prunasin. Prunasin + H2O <=> Mandelonitrile + D-Glucose (R02558, EC 3.2.1.21). Catalysed by beta-glucosidase: AXG89_38255; beta-glucosidase: AXG89_15800.
- Prunasin <=> Amygdalin. Prunasin + D-Glucose <=> Amygdalin + H2O (R02985, EC 3.2.1.21). Catalysed by beta-glucosidase: AXG89_38255; beta-glucosidase: AXG89_15800.
- Quercetin <=> Isoquercitrin. Isoquercitrin + H2O <=> Quercetin + beta-D-Glucose (R13065, EC 3.2.1.21). Catalysed by beta-glucosidase: AXG89_38255; beta-glucosidase: AXG89_15800.
- Ferulate <=> Feruloyl-CoA. Ferulate + CoA + ATP <=> Feruloyl-CoA + Products of ATP breakdown (R05744, EC 6.2.1.34). Catalysed by trans-feruloyl-CoA synthase: AXG89_39420.
- 4-Coumaryl alcohol <=> p-Hydroxyphenyl lignin (R04007, EC 1.11.1.21). Catalysed by catalase-peroxidase: AXG89_39480.
- Coniferyl alcohol <=> Guaiacyl lignin (R02596, EC 1.11.1.21). Catalysed by catalase-peroxidase: AXG89_39480.
- Sinapyl alcohol <=> Syringyl lignin (R03919, EC 1.11.1.21). Catalysed by catalase-peroxidase: AXG89_39480.
- Itaconate <=> Itaconyl-CoA. ATP + Itaconate + CoA <=> ADP + Orthophosphate + Itaconyl-CoA (R02404, EC 6.2.1.5). Catalysed by succinyl-CoA synthetase alpha subunit: AXG89_08890; succinyl-CoA synthetase beta subunit: sucC.
- Itaconate <=> Itaconyl-CoA. Succinyl-CoA + Itaconate <=> Succinate + Itaconyl-CoA (R02407, EC 2.8.3.-). Catalysed by itaconate CoA-transferase: AXG89_23915, AXG89_28775; itaconate CoA-transferase: AXG89_23885, AXG89_28805.
- Glycerone phosphate <=> Methylglyoxal. Glycerone phosphate <=> Methylglyoxal + Orthophosphate (R01016, EC 4.2.3.3). Catalysed by methylglyoxal synthase: AXG89_11010.
- 2-Deoxy-5-keto-D-gluconic acid 6-phosphate <=> 2-Deoxy-5-keto-D-gluconic acid. 2-Deoxy-5-keto-D-gluconic acid + ATP <=> 2-Deoxy-5-keto-D-gluconic acid 6-phosphate + ADP (R05661, EC 2.7.1.92). Catalysed by 5-dehydro-2-deoxygluconokinase: AXG89_00595.
- D-Ribulose 5-phosphate <=> D-Ribulose. ATP + D-Ribulose <=> ADP + D-Ribulose 5-phosphate (R01526, EC 2.7.1.47). Catalysed by D-ribulokinase: AXG89_40890.
- D-Ribulose <=> Ribitol. Ribitol + NAD+ <=> D-Ribulose + NADH + H+ (R01895, EC 1.1.1.56). Catalysed by ribitol 2-dehydrogenase: AXG89_40895.
- GTP <=> Guanosine 3'-diphosphate 5'-triphosphate. ATP + GTP <=> AMP + Guanosine 3'-diphosphate 5'-triphosphate (R00429, EC 2.7.6.5). Catalysed by GTP pyrophosphokinase: AXG89_15110; GTP diphosphokinase / guanosine-3',5'-bis(diphosphate) 3'-diphosphatase: AXG89_10055.
- Guanosine 3'-diphosphate 5'-triphosphate <=> Guanosine 3',5'-bis(diphosphate). Guanosine 3'-diphosphate 5'-triphosphate + H2O <=> Guanosine 3',5'-bis(diphosphate) + Orthophosphate (R03409, EC 3.6.1.11, 3.6.1.40). Catalysed by exopolyphosphatase / guanosine-5'-triphosphate,3'-diphosphate pyrophosphatase: AXG89_00760.
- Guanosine 3',5'-bis(diphosphate) <=> GDP. Guanosine 3',5'-bis(diphosphate) + H2O <=> GDP + Diphosphate (R00336, EC 3.1.7.2). Catalysed by GTP diphosphokinase / guanosine-3',5'-bis(diphosphate) 3'-diphosphatase: AXG89_10055.
- GDP <=> GTP. GTP + Pyruvate <=> GDP + Phosphoenolpyruvate (R00430, EC 2.7.1.40). Catalysed by pyruvate kinase: AXG89_08965.
- Guanosine <=> Guanine. Guanosine + H2O <=> Guanine + D-Ribose (R01677, EC 3.2.2.1). Catalysed by purine nucleosidase: AXG89_38745.
- Guanine <=> GMP. GMP + Diphosphate <=> Guanine + 5-Phospho-alpha-D-ribose 1-diphosphate (R01229, EC 2.4.2.8). Catalysed by hypoxanthine phosphoribosyltransferase: AXG89_03290.
- Xanthosine <=> Xanthine. Xanthosine + H2O <=> Xanthine + D-Ribose (R02143, EC 3.2.2.1). Catalysed by purine nucleosidase: AXG89_38745.
- Xanthine <=> Xanthosine 5'-phosphate. Xanthosine 5'-phosphate + Diphosphate <=> Xanthine + 5-Phospho-alpha-D-ribose 1-diphosphate (R02142, EC 2.4.2.8). Catalysed by hypoxanthine phosphoribosyltransferase: AXG89_03290.
- Xanthosine 5'-phosphate <=> Xanthosine. Xanthosine 5'-phosphate + H2O <=> Xanthosine + Orthophosphate (R02719, EC 3.1.3.5). Catalysed by 5'-nucleotidase: AXG89_07850; 5'/3'-nucleotidase: AXG89_14290, AXG89_14740.
- Xanthosine <=> Xanthine. Xanthosine + Orthophosphate <=> Xanthine + alpha-D-Ribose 1-phosphate (R02297, EC 2.4.2.1). Catalysed by purine/pyrimidine-nucleoside phosphorylase: AXG89_35325.
- dGTP <=> dGMP. dGTP + H2O <=> dGMP + Diphosphate (R01855, EC 3.6.1.-). Catalysed by XTP/dITP diphosphohydrolase: AXG89_10025.
- dGTP <=> Deoxyguanosine. dGTP + H2O <=> Deoxyguanosine + Triphosphate (R01856, EC 3.1.5.1). Catalysed by dGTPase: AXG89_04125.
- Deoxyguanosine <=> dGMP. dGMP + H2O <=> Deoxyguanosine + Orthophosphate (R01968, EC 3.1.3.5). Catalysed by 5'-nucleotidase: AXG89_07850; 5'/3'-nucleotidase: AXG89_14290, AXG89_14740.
- Dihydrofolate <=> Folate. Dihydrofolate + NAD+ <=> Folate + NADH + H+ (R02235, EC 1.5.1.3). Catalysed by dihydrofolate reductase: AXG89_01320.
- Folate <=> Tetrahydrofolate. Tetrahydrofolate + 2 NAD+ <=> Folate + 2 NADH + 2 H+ (R00937, EC 1.5.1.3). Catalysed by dihydrofolate reductase: AXG89_01320.
- Tetrahydrofolate <=> 10-Formyltetrahydrofolate. 10-Formyltetrahydrofolate + H2O <=> Formate + Tetrahydrofolate (R00944, EC 3.5.1.10). Catalysed by formyltetrahydrofolate deformylase: purU (AXG89_07410), AXG89_19800.
- Folinic acid <=> 5,10-Methenyltetrahydrofolate. ATP + Folinic acid + H+ <=> ADP + Orthophosphate + 5,10-Methenyltetrahydrofolate (R02301, EC 6.3.3.2). Catalysed by 5-formyltetrahydrofolate cyclo-ligase: AXG89_05065.
- Tetrahydrofolate <=> 10-Formyltetrahydrofolate. L-Methionyl-tRNA + 10-Formyltetrahydrofolate <=> Tetrahydrofolate + N-Formylmethionyl-tRNA (R03940, EC 2.1.2.9). Catalysed by methionyl-tRNA formyltransferase: AXG89_06030, AXG89_12610, AXG89_40505.
- Tetrahydrofolate <=> 5,10-Methenyltetrahydrofolate. 5'-Phosphoribosylglycinamide + 5,10-Methenyltetrahydrofolate + H2O <=> 5'-Phosphoribosyl-N-formylglycinamide + Tetrahydrofolate (R04326, EC 2.1.2.2). Catalysed by phosphoribosylglycinamide formyltransferase 1: AXG89_09345.
- Folate <=> Tetrahydrofolate. Tetrahydrofolate + 2 NADP+ <=> Folate + 2 NADPH + 2 H+ (R00940, EC 1.5.1.3). Catalysed by dihydrofolate reductase: AXG89_01320.
- Dihydrofolate <=> Folate. Dihydrofolate + NADP+ <=> Folate + NADPH + H+ (R02236, EC 1.5.1.3). Catalysed by dihydrofolate reductase: AXG89_01320.
- L-Methionine <=> Methanethiol. O-Acetyl-L-homoserine + Methanethiol <=> L-Methionine + Acetate (R00651, EC 2.5.1.49). Catalysed by O-acetylhomoserine (thiol)-lyase: AXG89_15170.
- Methanethiol <=> Hydrogen sulfide. Methanethiol + Oxygen + H2O <=> Hydrogen sulfide + Formaldehyde + Hydrogen peroxide (R01851, EC 1.8.3.4). Catalysed by methanethiol oxidase: AXG89_36290.
- Thiosulfate <=> Sulfite. Thiosulfate + Cyanide ion <=> Sulfite + Thiocyanate (R01931, EC 2.8.1.1). Catalysed by thiosulfate/3-mercaptopyruvate sulfurtransferase: AXG89_20315.
- P1,P4-Bis(5'-adenosyl)tetraphosphate <=> ADP. P1,P4-Bis(5'-adenosyl)tetraphosphate + H2O <=> 2 ADP (R00125, EC 3.6.1.41). Catalysed by bis(5'-nucleosyl)-tetraphosphatase (symmetrical): AXG89_02450.
- AMP <=> Adenine. AMP + H2O <=> Adenine + D-Ribose 5-phosphate (R00182, EC 3.2.2.4). Catalysed by AMP nucleosidase: AXG89_20290.
- AMP <=> Adenosine. ATP + Adenosine <=> ADP + AMP (R00185, EC 2.7.1.20). Catalysed by adenosine kinase: AXG89_03235.
- Adenosine <=> Adenine. Adenosine + H2O <=> Adenine + D-Ribose (R01245, EC 3.2.2.1). Catalysed by purine nucleosidase: AXG89_38745.
- Adenosine <=> Adenine. Adenosine + Orthophosphate <=> Adenine + alpha-D-Ribose 1-phosphate (R01561, EC 2.4.2.1). Catalysed by purine-nucleoside/S-methyl-5'-thioadenosine phosphorylase / adenosine deaminase: AXG89_14140; purine/pyrimidine-nucleoside phosphorylase: AXG89_35325.
- AMP <=> Adenine. AMP + Diphosphate <=> Adenine + 5-Phospho-alpha-D-ribose 1-diphosphate (R00190, EC 2.4.2.7). Catalysed by adenine phosphoribosyltransferase: AXG89_07395.
- 3',5'-Cyclic AMP <=> AMP. 3',5'-Cyclic AMP + H2O <=> AMP (R00191, EC 3.1.4.53). Catalysed by 3',5'-cyclic-AMP phosphodiesterase: AXG89_16120, AXG89_16740, AXG89_35355.
- dATP <=> dADP. dATP + Pyruvate <=> dADP + Phosphoenolpyruvate (R01138, EC 2.7.1.40). Catalysed by pyruvate kinase: AXG89_08965.
- dADP <=> dAMP. ATP + dAMP <=> ADP + dADP (R01547, EC 2.7.4.3). Catalysed by adenylate kinase: AXG89_02790.
- dAMP <=> Deoxyadenosine. dAMP + H2O <=> Deoxyadenosine + Orthophosphate (R02088, EC 3.1.3.5). Catalysed by 5'-nucleotidase: AXG89_07850; 5'/3'-nucleotidase: AXG89_14290, AXG89_14740.
- Sulfite <=> Sulfate. Sulfite + Oxygen + H2O <=> Sulfate + Hydrogen peroxide (R00533, EC 1.8.3.1). Catalysed by sulfite oxidase: AXG89_02105.
- Methanesulfonic acid <=> Sulfite. Methanesulfonic acid + Reduced FMN + Oxygen <=> FMN + Sulfite + H2O + Formaldehyde (R10206, EC 1.14.14.34, 1.14.14.5). Catalysed by FMN reductase: AXG89_22045; alkanesulfonate monooxygenase: AXG89_22010, AXG89_22255, AXG89_22275.
- L-Methionine <=> L-Methionine S-oxide. L-Methionine + Thioredoxin disulfide + H2O <=> L-Methionine S-oxide + Thioredoxin (R02025, EC 1.8.4.14). Catalysed by L-methionine (R)-S-oxide reductase: AXG89_36480.
- Cob(I)yrinate a,c diamide <=> Adenosyl cobyrinate a,c diamide. Cob(I)yrinate a,c diamide + ATP <=> Adenosyl cobyrinate a,c diamide + Triphosphate (R05220, EC 2.5.1.17). Catalysed by cob(I)alamin adenosyltransferase: AXG89_08300; cob(I)alamin adenosyltransferase: AXG89_17315.
- 1-(5'-Phosphoribosyl)-5-amino-4-imidazolecarboxamide <=> 5-Amino-4-imidazolecarboxyamide. 1-(5'-Phosphoribosyl)-5-amino-4-imidazolecarboxamide + Diphosphate <=> 5-Amino-4-imidazolecarboxyamide + 5-Phospho-alpha-D-ribose 1-diphosphate (R04378, EC 2.4.2.7). Catalysed by adenine phosphoribosyltransferase: AXG89_07395.
- Inosine <=> Hypoxanthine. Inosine + H2O <=> Hypoxanthine + D-Ribose (R01770, EC 3.2.2.1). Catalysed by purine nucleosidase: AXG89_38745.
- Hypoxanthine <=> Adenine. Adenine + H2O <=> Hypoxanthine + Ammonia (R01244, EC 3.5.4.2). Catalysed by adenine deaminase: AXG89_10190.
- IMP <=> Hypoxanthine. IMP + Diphosphate <=> Hypoxanthine + 5-Phospho-alpha-D-ribose 1-diphosphate (R01132, EC 2.4.2.8). Catalysed by hypoxanthine phosphoribosyltransferase: AXG89_03290.
- Dimethylallyl diphosphate <=> tRNA containing 6-isopentenyladenosine. Dimethylallyl diphosphate + tRNA adenine <=> Diphosphate + tRNA containing 6-isopentenyladenosine (R01122, EC 2.5.1.75). Catalysed by tRNA dimethylallyltransferase: AXG89_03090.
- 3-Methyl-2-oxobutanoic acid <=> L-Valine. L-Valine + Pyruvate <=> 3-Methyl-2-oxobutanoic acid + L-Alanine (R01215, EC 2.6.1.66). Catalysed by alanine-synthesizing transaminase: AXG89_12640.
- alpha-D-Glucose <=> D-Fructose (R00878, EC 5.3.1.5). Catalysed by xylose isomerase: AXG89_16720.
- D-Fructose <=> D-Fructose 6-phosphate. ATP + D-Fructose <=> ADP + D-Fructose 6-phosphate (R00760, EC 2.7.1.4). Catalysed by fructokinase: AXG89_06485.
- D-Fructose 1-phosphate <=> Glycerone phosphate. D-Fructose 1-phosphate <=> Glycerone phosphate + D-Glyceraldehyde (R02568, EC 4.1.2.13). Catalysed by fructose-bisphosphate aldolase, class I: AXG89_34985; fructose-bisphosphate aldolase, class II: AXG89_08970.
- D-Mannose <=> D-Mannose 6-phosphate. Protein N(pi)-phospho-L-histidine + D-Mannose <=> Protein histidine + D-Mannose 6-phosphate (R02630, EC 2.7.1.191). Catalysed by mannose PTS system EIIA component: AXG89_07045.
- alpha-D-Glucose <=> beta-D-Glucose (R01602, EC 5.1.3.3). Catalysed by aldose 1-epimerase: AXG89_01220, AXG89_03110, AXG89_04670, AXG89_16730.
- beta-D-Glucose <=> beta-D-Glucose 6-phosphate. ATP + beta-D-Glucose <=> ADP + beta-D-Glucose 6-phosphate (R01600, EC 2.7.1.2). Catalysed by glucokinase: AXG89_10380.
- beta-D-Glucose <=> beta-D-Glucose 6-phosphate. Polyphosphate + beta-D-Glucose <=> Polyphosphate + beta-D-Glucose 6-phosphate (R02187, EC 2.7.1.63). Catalysed by polyphosphate glucokinase: AXG89_17535.
- CTP <=> CMP. CTP + H2O <=> CMP + Diphosphate (R00515, EC 3.6.1.-). Catalysed by nucleoside triphosphate pyrophosphatase: AXG89_10965.
- CMP <=> Cytidine. CMP + H2O <=> Cytidine + Orthophosphate (R00511, EC 3.1.3.5). Catalysed by 5'-nucleotidase: AXG89_07850; 5'/3'-nucleotidase: AXG89_14290, AXG89_14740.
- Cytidine <=> Uridine. Cytidine + H2O <=> Uridine + Ammonia (R01878, EC 3.5.4.5). Catalysed by cytidine deaminase: AXG89_21485.
- Uracil <=> Cytosine. Cytosine + H2O <=> Uracil + Ammonia (R00974, EC 3.5.4.1). Catalysed by cytosine/creatinine deaminase: AXG89_11275.
- Cytidine <=> Cytosine. Cytidine + Orthophosphate <=> Cytosine + alpha-D-Ribose 1-phosphate (R02296, EC 2.4.2.2). Catalysed by purine/pyrimidine-nucleoside phosphorylase: AXG89_35325.
- CDP <=> CMP. ATP + CMP <=> ADP + CDP (R00512, EC 2.7.4.25). Catalysed by CMP/dCMP kinase: AXG89_01485.
- dCTP <=> dUTP. dCTP + H2O <=> dUTP + Ammonia (R02325, EC 3.5.4.13). Catalysed by dCTP deaminase: dcd (AXG89_09785).
- dUDP <=> dUMP. ATP + dUMP <=> ADP + dUDP (R02098, EC 2.7.4.9). Catalysed by dTMP kinase: tmk.
- L-Pipecolate <=> Delta1-Piperideine-2-carboxylate. L-Pipecolate + NAD+ <=> Delta1-Piperideine-2-carboxylate + NADH + H+ (R02201, EC 1.5.1.1). Catalysed by 1-piperideine-2-carboxylate/1-pyrroline-2-carboxylate reductase [NAD(P)H]: AXG89_39245.
- D-Serine <=> Pyruvate. D-Serine <=> Pyruvate + Ammonia (R00221, EC 4.3.1.18). Catalysed by D-serine dehydratase: AXG89_07820.
- L-Serine <=> Dehydroalanine. L-Serine <=> Dehydroalanine + H2O (R00590, EC 4.3.1.17). Catalysed by L-serine dehydratase: AXG89_05480, AXG89_19645.
- L-Serine <=> 5,10-Methylenetetrahydromethanopterin. L-Serine + 5,6,7,8-Tetrahydromethanopterin <=> 5,10-Methylenetetrahydromethanopterin + Glycine + H2O (R09099, EC 2.1.2.1). Catalysed by glycine hydroxymethyltransferase: glyA.
- D-Glycerate <=> 2-Hydroxy-3-oxopropanoate. D-Glycerate + NAD+ <=> 2-Hydroxy-3-oxopropanoate + NADH + H+ (R01745, EC 1.1.1.60). Catalysed by 2-hydroxy-3-oxopropionate reductase: AXG89_12525, AXG89_13075, AXG89_15860.
- D-Glycerate <=> 2-Hydroxy-3-oxopropanoate. D-Glycerate + NADP+ <=> 2-Hydroxy-3-oxopropanoate + NADPH + H+ (R01747, EC 1.1.1.60). Catalysed by 2-hydroxy-3-oxopropionate reductase: AXG89_12525, AXG89_13075, AXG89_15860.
- N-Acetyl-D-glucosamine <=> N-Acetyl-alpha-D-glucosamine 1-phosphate. N-Acetyl-D-glucosamine + ATP <=> N-Acetyl-alpha-D-glucosamine 1-phosphate + ADP (R08968, EC 2.7.1.162, 2.7.1.-). Catalysed by N-acetylmuramate 1-kinase: AXG89_08630.
- Chitobiose <=> N-Acetyl-D-glucosamine. Chitobiose + H2O <=> 2 N-Acetyl-D-glucosamine (R00022, EC 3.2.1.52). Catalysed by beta-N-acetylhexosaminidase: AXG89_00980; hexosaminidase: AXG89_09010.
- Uroporphyrinogen I <=> Coproporphyrinogen I. Uroporphyrinogen I <=> Coproporphyrinogen I + 4 CO2 (R04972, EC 4.1.1.37). Catalysed by uroporphyrinogen decarboxylase: AXG89_05510.
- Protoporphyrin <=> Magnesium protoporphyrin. ATP + Protoporphyrin + Magnesium cation + H2O <=> ADP + Orthophosphate + Magnesium protoporphyrin + 2 H+ (R03877, EC 6.6.1.1). Catalysed by magnesium chelatase subunit I: AXG89_17295.
- Heme <=> Heme O. Heme + H2O + trans,trans-Farnesyl diphosphate <=> Heme O + Diphosphate (R07411, EC 2.5.1.141). Catalysed by heme o synthase: AXG89_07165.
- Heme O <=> Heme A. Heme O + H2O + 2 Acceptor <=> Heme A + 2 Reduced acceptor (R07412, EC 1.17.99.9). Catalysed by heme a synthase: AXG89_07160.
- L-Proline <=> 1-Pyrroline-2-carboxylate. L-Proline + NAD+ <=> 1-Pyrroline-2-carboxylate + NADH + H+ (R01246, EC 1.5.1.1). Catalysed by 1-piperideine-2-carboxylate/1-pyrroline-2-carboxylate reductase [NAD(P)H]: AXG89_39245.
- L-Proline <=> 1-Pyrroline-2-carboxylate. L-Proline + NADP+ <=> 1-Pyrroline-2-carboxylate + NADPH + H+ (R01249, EC 1.5.1.1). Catalysed by 1-piperideine-2-carboxylate/1-pyrroline-2-carboxylate reductase [NAD(P)H]: AXG89_39245.
- Hydroxyproline <=> L-1-Pyrroline-3-hydroxy-5-carboxylate. Hydroxyproline + NAD+ <=> L-1-Pyrroline-3-hydroxy-5-carboxylate + NADH + H+ (R03291, EC 1.5.1.2). Catalysed by pyrroline-5-carboxylate reductase: AXG89_08270.
- Hydroxyproline <=> L-1-Pyrroline-3-hydroxy-5-carboxylate. Hydroxyproline + NADP+ <=> L-1-Pyrroline-3-hydroxy-5-carboxylate + NADPH + H+ (R03293, EC 1.5.1.2). Catalysed by pyrroline-5-carboxylate reductase: AXG89_08270.
- L-Proline <=> D-Proline (R01255, EC 5.1.1.4). Catalysed by proline racemase: AXG89_39240.
- alpha-D-Ribose 1-phosphate <=> D-Ribose 5-phosphate (R01057, EC 5.4.2.2). Catalysed by phosphomannomutase / phosphoglucomutase: AXG89_01800.
- UMP <=> UTP. UTP + H2O <=> UMP + Diphosphate (R00662, EC 3.6.1.-). Catalysed by nucleoside triphosphate pyrophosphatase: AXG89_10965; UTP pyrophosphatase: AXG89_03350.
- UMP <=> Uridine. UMP + H2O <=> Uridine + Orthophosphate (R00963, EC 3.1.3.5). Catalysed by 5'-nucleotidase: AXG89_07850; 5'/3'-nucleotidase: AXG89_14290, AXG89_14740.
- UMP <=> Uracil. UMP + Diphosphate <=> Uracil + 5-Phospho-alpha-D-ribose 1-diphosphate (R00966, EC 2.4.2.9). Catalysed by uracil phosphoribosyltransferase: AXG89_11000; pyrimidine operon attenuation protein / uracil phosphoribosyltransferase: AXG89_02490.
- Thiamin diphosphate <=> Thiamin monophosphate. Thiamin diphosphate + H2O <=> Thiamin monophosphate + Orthophosphate (R00615, EC 3.6.1.-). Catalysed by ribosome biogenesis GTPase / thiamine phosphate phosphatase: AXG89_01350.
- Thiamin diphosphate <=> Thiamin triphosphate. Thiamin diphosphate + ADP <=> Thiamin triphosphate + AMP (R11319, EC 2.7.4.3). Catalysed by adenylate kinase: AXG89_02790.
- 1-Phosphatidyl-D-myo-inositol <=> Inositol 1-phosphate. 1-Phosphatidyl-D-myo-inositol + H2O <=> Inositol 1-phosphate + 1,2-Diacyl-sn-glycerol (R03332, EC 3.1.4.3). Catalysed by phospholipase C: AXG89_22535, AXG89_35385, AXG89_38160.
- Inositol 1-phosphate <=> myo-Inositol. Inositol 1-phosphate + H2O <=> myo-Inositol + Orthophosphate (R01185, EC 3.1.3.25). Catalysed by myo-inositol-1(or 4)-monophosphatase: AXG89_11575.
- myo-Inositol <=> 2,4,6/3,5-Pentahydroxycyclohexanone. myo-Inositol + NAD+ <=> 2,4,6/3,5-Pentahydroxycyclohexanone + NADH + H+ (R01183, EC 1.1.1.18). Catalysed by myo-inositol 2-dehydrogenase / D-chiro-inositol 1-dehydrogenase: AXG89_00565, AXG89_00570.
- 2,4,6/3,5-Pentahydroxycyclohexanone <=> 3D-3,5/4-Trihydroxycyclohexane-1,2-dione. 2,4,6/3,5-Pentahydroxycyclohexanone <=> 3D-3,5/4-Trihydroxycyclohexane-1,2-dione + H2O (R02782, EC 4.2.1.44). Catalysed by inosose dehydratase: AXG89_00605.
- 3D-3,5/4-Trihydroxycyclohexane-1,2-dione <=> 5-Deoxy-D-glucuronate. 3D-3,5/4-Trihydroxycyclohexane-1,2-dione + H2O <=> 5-Deoxy-D-glucuronate (R08603, EC 3.7.1.22). Catalysed by 3D-(3,5/4)-trihydroxycyclohexane-1,2-dione acylhydrolase (decyclizing): AXG89_00600.
- 5-Deoxy-D-glucuronate <=> 2-Deoxy-5-keto-D-gluconic acid (R08503, EC 5.3.1.30). Catalysed by 5-deoxy-glucuronate isomerase: AXG89_00610.
- Menaquinone <=> Menaquinol. Menaquinone + H+ + NADH <=> Menaquinol + NAD+ (R02964, EC 1.6.5.2). Catalysed by NAD(P)H dehydrogenase (quinone): AXG89_34265; NAD(P)H dehydrogenase (quinone): AXG89_04585, AXG89_15190; NAD(P)H dehydrogenase (quinone): AXG89_24425, AXG89_28265, AXG89_35765, AXG89_36695, AXG89_38645.
- 4-Hydroxybenzoate <=> 3,4-Dihydroxybenzoate. 4-Hydroxybenzoate + Oxygen + NADPH + H+ <=> 3,4-Dihydroxybenzoate + NADP+ + H2O (R01298, EC 1.14.13.2). Catalysed by p-hydroxybenzoate 3-monooxygenase: AXG89_21610.
- 2-Polyprenyl-6-methoxyphenol <=> 2-Polyprenyl-6-methoxy-1,4-benzoquinone. 2-Polyprenyl-6-methoxyphenol + Oxygen <=> 2-Polyprenyl-6-methoxy-1,4-benzoquinone + H2O (R08773, EC 1.14.13.-). Catalysed by 2-octaprenyl-6-methoxyphenol hydroxylase: AXG89_08110.
- 2-Polyprenyl-6-methoxy-1,4-benzoquinone <=> 2-Polyprenyl-3-methyl-6-methoxy-1,4-benzoquinone. 2-Polyprenyl-6-methoxy-1,4-benzoquinone + S-Adenosyl-L-methionine <=> 2-Polyprenyl-3-methyl-6-methoxy-1,4-benzoquinone + S-Adenosyl-L-homocysteine (R08774). Catalysed by demethylmenaquinone methyltransferase / 2-methoxy-6-polyprenyl-1,4-benzoquinol methylase: AXG89_07880.
- 2-Polyprenyl-3-methyl-6-methoxy-1,4-benzoquinone <=> 2-Polyprenyl-3-methyl-5-hydroxy-6-methoxy-1,4-benzoquinone. 2-Polyprenyl-3-methyl-6-methoxy-1,4-benzoquinone + Reduced acceptor + Oxygen <=> 2-Polyprenyl-3-methyl-5-hydroxy-6-methoxy-1,4-benzoquinone + Acceptor + H2O (R08775, EC 1.14.13.-). Catalysed by 3-demethoxyubiquinol 3-hydroxylase: AXG89_03565.
- Links Ubiquinol and Ubiquinone. 2 Ubiquinol + Oxygen + 4 H+ <=> 2 Ubiquinone + 2 H2O + 4 H+ (R11325, EC 7.1.1.7). Catalysed by cytochrome bd ubiquinol oxidase subunit I: AXG89_00465, AXG89_17195; cytochrome bd ubiquinol oxidase subunit II: AXG89_00470, AXG89_17200.
- Links Ubiquinol and Ubiquinone. 2 Ubiquinol + Oxygen + 8 H+ <=> 2 Ubiquinone + 2 H2O + 8 H+ (R11335, EC 7.1.1.3). Catalysed by cytochrome o ubiquinol oxidase subunit II: AXG89_07205, AXG89_22575; cytochrome o ubiquinol oxidase subunit I: AXG89_07210, AXG89_22570.
- meso-2,6-Diaminoheptanedioate <=> UDP-N-acetylmuramoyl-L-alanyl-gamma-D-glutamyl-meso-2,6-diaminopimelate. ATP + UDP-N-acetylmuramoyl-L-alanyl-D-glutamate + meso-2,6-Diaminoheptanedioate <=> ADP + Orthophosphate + UDP-N-acetylmuramoyl-L-alanyl-gamma-D-glutamyl-meso-2,6-diaminopimelate (R02788, EC 6.3.2.13). Catalysed by UDP-N-acetylmuramoyl-L-alanyl-D-glutamate--2,6-diaminopimelate ligase: AXG89_03540.
- UDP-N-acetylmuramoyl-L-alanyl-gamma-D-glutamyl-meso-2,6-diaminopimelate <=> UDP-N-acetylmuramoyl-L-alanyl-D-glutamyl-6-carboxy-L-lysyl-D-alanyl-D-alanine. ATP + UDP-N-acetylmuramoyl-L-alanyl-gamma-D-glutamyl-meso-2,6-diaminopimelate + D-Alanyl-D-alanine <=> ADP + Orthophosphate + UDP-N-acetylmuramoyl-L-alanyl-D-glutamyl-6-carboxy-L-lysyl-D-alanyl-D-alanine (R04617, EC 6.3.2.10). Catalysed by UDP-N-acetylmuramoyl-tripeptide--D-alanyl-D-alanine ligase: AXG89_03535.
- UDP-N-acetylmuramoyl-L-alanyl-D-glutamyl-6-carboxy-L-lysyl-D-alanyl-D-alanine <=> Undecaprenyl-diphospho-N-acetylmuramoyl-L-alanyl-D-glutamyl-meso-2,6-diaminopimeloyl-D-alanyl-D-alanine. UDP-N-acetylmuramoyl-L-alanyl-D-glutamyl-6-carboxy-L-lysyl-D-alanyl-D-alanine + di-trans,poly-cis-Undecaprenyl phosphate <=> UMP + Undecaprenyl-diphospho-N-acetylmuramoyl-L-alanyl-D-glutamyl-meso-2,6-diaminopimeloyl-D-alanyl-D-alanine (R05630, EC 2.7.8.13). Catalysed by phospho-N-acetylmuramoyl-pentapeptide-transferase: AXG89_03530.
- Undecaprenyl-diphospho-N-acetylmuramoyl-L-alanyl-D-glutamyl-meso-2,6-diaminopimeloyl-D-alanyl-D-alanine <=> Undecaprenyl-diphospho-N-acetylmuramoyl-(N-acetylglucosamine)-L-alanyl-D-glutamyl-meso-2,6-diaminopimeloyl-D-alanyl-D-alanine. Undecaprenyl-diphospho-N-acetylmuramoyl-L-alanyl-D-glutamyl-meso-2,6-diaminopimeloyl-D-alanyl-D-alanine + UDP-N-acetyl-alpha-D-glucosamine <=> Undecaprenyl-diphospho-N-acetylmuramoyl-(N-acetylglucosamine)-L-alanyl-D-glutamyl-meso-2,6-diaminopimeloyl-D-alanyl-D-alanine + UDP (R05032, EC 2.4.1.227). Catalysed by UDP-N-acetylglucosamine--N-acetylmuramyl-(pentapeptide) pyrophosphoryl-undecaprenol N-acetylglucosamine transferase: AXG89_03515.
- UDP-glucose <=> alpha,alpha'-Trehalose 6-phosphate. UDP-glucose + alpha-D-Glucose 6-phosphate <=> UDP + alpha,alpha'-Trehalose 6-phosphate (R02737, EC 2.4.1.15). Catalysed by trehalose 6-phosphate synthase: AXG89_00915, AXG89_10510, AXG89_13245.
- alpha,alpha'-Trehalose 6-phosphate <=> alpha,alpha-Trehalose. alpha,alpha'-Trehalose 6-phosphate + H2O <=> alpha,alpha-Trehalose + Orthophosphate (R02778, EC 3.1.3.12). Catalysed by trehalose 6-phosphate phosphatase: AXG89_00920.
- UDP-glucose <=> Cellulose. UDP-glucose + Cellulose <=> UDP + Cellulose (R02889, EC 2.4.1.12). Catalysed by cellulose synthase (UDP-forming): AXG89_15685.
- Cellobiose <=> D-Glucose. Cellobiose + H2O <=> 2 D-Glucose (R00306, EC 3.2.1.21). Catalysed by beta-glucosidase: AXG89_38255; beta-glucosidase: AXG89_15800.
- Cellodextrin <=> Cellobiose. Cellodextrin + (n-2) H2O <=> (n-2) D-Glucose + Cellobiose (R02887, EC 3.2.1.21). Catalysed by beta-glucosidase: AXG89_38255; beta-glucosidase: AXG89_15800.
- beta-D-Glucoside <=> D-Glucose. beta-D-Glucoside + H2O <=> D-Glucose + ROH (R03527, EC 3.2.1.21). Catalysed by beta-glucosidase: AXG89_38255; beta-glucosidase: AXG89_15800.
- D-Glucuronolactone <=> D-Glucarate. D-Glucuronolactone + NAD+ + 2 H2O <=> D-Glucarate + NADH + H+ (R02957, EC 1.2.1.3). Catalysed by aldehyde dehydrogenase (NAD+): AXG89_01675, AXG89_07540, AXG89_17665, AXG89_35590, AXG89_39525, AXG89_39610.
- D-Glucarate <=> 5-Dehydro-4-deoxy-D-glucarate. D-Glucarate <=> 5-Dehydro-4-deoxy-D-glucarate + H2O (R02752, EC 4.2.1.40). Catalysed by glucarate dehydratase: gudD (AXG89_18660).
- 5-Dehydro-4-deoxy-D-glucarate <=> 2,5-Dioxopentanoate. 5-Dehydro-4-deoxy-D-glucarate <=> 2,5-Dioxopentanoate + H2O + CO2 (R02279, EC 4.2.1.41). Catalysed by 5-dehydro-4-deoxyglucarate dehydratase: AXG89_01195.
- 5-Dehydro-4-deoxy-D-glucarate <=> 2-Hydroxy-3-oxopropanoate. 5-Dehydro-4-deoxy-D-glucarate <=> Pyruvate + 2-Hydroxy-3-oxopropanoate (R02754, EC 4.1.2.20). Catalysed by 2-dehydro-3-deoxyglucarate aldolase: AXG89_06080, AXG89_15865.
- D-Glucarate <=> 2-Dehydro-3-deoxy-D-glucarate. D-Glucarate <=> 2-Dehydro-3-deoxy-D-glucarate + H2O (R08056, EC 4.2.1.40). Catalysed by glucarate dehydratase: gudD.
- 2-Dehydro-3-deoxy-L-arabinonate <=> 2,5-Dioxopentanoate. 2-Dehydro-3-deoxy-L-arabinonate <=> 2,5-Dioxopentanoate + H2O (R02278, EC 4.2.1.43). Catalysed by 2-keto-3-deoxy-L-arabinonate dehydratase: AXG89_11870, AXG89_22230.
- L-Arabinose <=> L-Arabinono-1,4-lactone. L-Arabinose + NAD+ <=> L-Arabinono-1,4-lactone + NADH + H+ (R01757, EC 1.1.1.376). Catalysed by L-arabinose 1-dehydrogenase: AXG89_41345.
- L-Arabinono-1,4-lactone <=> L-Arabinonate. L-Arabinono-1,4-lactone + H2O <=> L-Arabinonate (R02526, EC 3.1.1.15). Catalysed by L-arabinonolactonase: AXG89_03115.
- L-Arabinonate <=> 2-Dehydro-3-deoxy-L-arabinonate. L-Arabinonate <=> 2-Dehydro-3-deoxy-L-arabinonate + H2O (R02522, EC 4.2.1.25). Catalysed by L-arabonate dehydrase: AXG89_11865, AXG89_41350.
- L-Arabinose <=> L-Arabinono-1,4-lactone. L-Arabinose + NADP+ <=> L-Arabinono-1,4-lactone + NADPH + H+ (R10787, EC 1.1.1.376). Catalysed by L-arabinose 1-dehydrogenase: AXG89_41345.
- O-Succinyl-L-homoserine <=> L-Homocysteine. O-Succinyl-L-homoserine + Hydrogen sulfide <=> L-Homocysteine + Succinate (R01288, EC 2.5.1.-). Catalysed by O-succinylhomoserine sulfhydrylase: AXG89_20105.
- Toluate <=> cis-1,2-Dihydroxy-4-methylcyclohexa-3,5-diene-1-carboxylate. Toluate + Oxygen + NADPH + H+ <=> cis-1,2-Dihydroxy-4-methylcyclohexa-3,5-diene-1-carboxylate + NADP+ (R05291, EC 1.14.12.-). Catalysed by benzoate/toluate 1,2-dioxygenase subunit alpha: AXG89_16430; benzoate/toluate 1,2-dioxygenase subunit beta: AXG89_16425; benzoate/toluate 1,2-dioxygenase reductase component: AXG89_16420.
- cis-1,2-Dihydroxy-4-methylcyclohexa-3,5-diene-1-carboxylate <=> 4-Methylcatechol. cis-1,2-Dihydroxy-4-methylcyclohexa-3,5-diene-1-carboxylate + NADP+ <=> 4-Methylcatechol + CO2 + NADPH + H+ (R05293, EC 1.3.1.67). Catalysed by dihydroxycyclohexadiene carboxylate dehydrogenase: benD.
- Indole-3-acetaldehyde <=> Indole-3-acetate. Indole-3-acetaldehyde + NAD+ + H2O <=> Indole-3-acetate + NADH + H+ (R02678, EC 1.2.1.3). Catalysed by aldehyde dehydrogenase (NAD+): AXG89_01675, AXG89_07540, AXG89_17665, AXG89_35590, AXG89_39525, AXG89_39610.
- (Indol-3-yl)acetamide <=> Indole-3-acetate. (Indol-3-yl)acetamide + H2O <=> Indole-3-acetate + Ammonia (R03096, EC 3.5.1.4, 3.5.1.-). Catalysed by amidase: AXG89_06360, AXG89_16510, AXG89_16560, AXG89_29915, AXG89_31875, AXG89_37850; indoleacetamide hydrolase: AXG89_24290, AXG89_28400.
- (Indol-3-yl)acetamide <=> 3-Indoleacetonitrile. (Indol-3-yl)acetamide <=> 3-Indoleacetonitrile + H2O (R04020, EC 4.2.1.84). Catalysed by nitrile hydratase subunit alpha: AXG89_18470, AXG89_24475, AXG89_28215; nitrile hydratase subunit beta: AXG89_18465.
- 3-Indoleacetonitrile <=> Indole-3-acetate. 3-Indoleacetonitrile + 2 H2O <=> Indole-3-acetate + Ammonia (R03093, EC 3.5.5.1). Catalysed by nitrilase: AXG89_12870, AXG89_21895, AXG89_24385, AXG89_28305, AXG89_29845.
- 4-Hydroxybenzoyl-CoA <=> 4-Hydroxybenzoate. 4-Hydroxybenzoyl-CoA + H2O <=> 4-Hydroxybenzoate + CoA (R01301, EC 3.1.2.23). Catalysed by 4-hydroxybenzoyl-CoA thioesterase: AXG89_31300.
- Phenylacetyl-CoA <=> Phenylacetic acid. Phenylacetyl-CoA + H2O <=> Phenylacetic acid + CoA (R09840, EC 3.1.2.-). Catalysed by acyl-CoA thioesterase: AXG89_03630.
- 3-Oxoadipyl-CoA <=> 3-Oxoadipate. Succinyl-CoA + 3-Oxoadipate <=> Succinate + 3-Oxoadipyl-CoA (R02990, EC 2.8.3.6). Catalysed by 3-oxoadipate CoA-transferase, alpha subunit: AXG89_15010; 3-oxoadipate CoA-transferase, beta subunit: AXG89_15005.
- L-Formylkynurenine <=> Formylanthranilate. L-Formylkynurenine + H2O <=> Formylanthranilate + L-Alanine (R03936, EC 3.7.1.3). Catalysed by kynureninase: AXG89_15570.
- Formylanthranilate <=> Anthranilate. Formylanthranilate + H2O <=> Formate + Anthranilate (R00988, EC 3.5.1.9). Catalysed by arylformamidase: AXG89_32005; arylformamidase: AXG89_18855.
- Anthranilate <=> L-Kynurenine. L-Kynurenine + H2O <=> Anthranilate + L-Alanine (R00987, EC 3.7.1.3). Catalysed by kynureninase: AXG89_15570.
- 3-Hydroxyanthranilate <=> Cinnavalininate. 2 3-Hydroxyanthranilate + 4 Oxygen <=> Cinnavalininate + 2 Superoxide + 2 Hydrogen peroxide + 2 H+ (R02670, EC 1.11.1.21, 1.11.1.6). Catalysed by catalase: AXG89_08255, katE, AXG89_23845, AXG89_28845, AXG89_34090, AXG89_35200; catalase-peroxidase: AXG89_39480.
- Nicotinate D-ribonucleotide <=> Nicotinate. Nicotinate D-ribonucleotide + Diphosphate + ADP + Orthophosphate <=> Nicotinate + 5-Phospho-alpha-D-ribose 1-diphosphate + ATP + H2O + H+ (R01724, EC 6.3.4.21). Catalysed by nicotinate phosphoribosyltransferase: AXG89_01165.
- Nicotinate <=> Nicotinamide. Nicotinamide + H2O <=> Nicotinate + Ammonia (R01268, EC 3.5.1.19). Catalysed by nicotinamidase/pyrazinamidase: AXG89_13160.
- Nicotinate D-ribonucleotide <=> Deamino-NAD+. Deamino-NAD+ + H2O <=> AMP + Nicotinate D-ribonucleotide (R03004, EC 3.6.1.22). Catalysed by NAD+ diphosphatase: AXG89_34910.
- Nicotinate D-ribonucleotide <=> Nicotinate D-ribonucleoside. Nicotinate D-ribonucleotide + H2O <=> Nicotinate D-ribonucleoside + Orthophosphate (R03346, EC 3.1.3.5). Catalysed by 5'-nucleotidase: AXG89_07850; 5'/3'-nucleotidase: AXG89_14290, AXG89_14740.
- NAD+ <=> NADP+. ATP + NAD+ <=> ADP + NADP+ (R00104, EC 2.7.1.23). Catalysed by NAD+ kinase: ppnK (AXG89_08340).
- NAD+ <=> NADP+. NADPH + NAD+ + H+ <=> NADP+ + NADH + H+ (R13176, EC 7.1.1.1). Catalysed by proton-translocating NAD(P)+ transhydrogenase subunit alpha: AXG89_08135, AXG89_08140, pntA (AXG89_35870); proton-translocating NAD(P)+ transhydrogenase subunit beta: AXG89_08130, pntB (AXG89_35875).

This pathway is Metabolic pathways - Burkholderia sp. PAMC 26561.
KEGG pathway bum01100
